Zeatin biosynthesis in Bifidobacterium longum subsp. infantis (strain 157F)
Subsystem of Path2Models BMID000000141719, a genome-scale metabolic model of Bifidobacterium longum subsp. infantis (strain 157F). It holds 1 reaction and 1 gene.
The model assigns no subsystems; reactions are grouped by the KEGG pathway of their KEGG reaction, so a group may be only a fragment of its pathway. Arrows are two-way because the pipeline did not curate directions.

- Dimethylallyl diphosphate + polynucleotide <=> diphosphate(3-) + tRNA containing 6-isopentenyladenosine in the intracellular. delta2-isopentenyl-diphosphate:tRNA isopentenyltransferase (EC 2.5.1.75, 2.5.1.8), encoded by BLIF_1233.